# Biosynthesis of cofactors - Enterobacter hormaechei subsp. xiangfangensis (part 1 of 2)
KEGG pathway exf01240
Organism: Enterobacter hormaechei subsp. xiangfangensis (Prokaryotes > Bacteria > Enterobacteria > Enterobacter)
Projected from a reference pathway through KEGG orthologs, so not all of it need apply to this organism.
Class: Pathway map

[Heme biosynthesis, plants and bacteria, glutamate => heme (module M00121, complete in this genome)]
1) L-Glutamate => L-Glutamyl-tRNA(Glu). tRNA(Glu) + L-Glutamate + ATP <=> L-Glutamyl-tRNA(Glu) + Diphosphate + AMP (R05578, EC 6.1.1.17). Catalysed by glutamyl-tRNA synthetase: BFV63_15550.
2) L-Glutamyl-tRNA(Glu) => (S)-4-Amino-5-oxopentanoate. L-Glutamyl-tRNA(Glu) + NADPH + H+ <=> (S)-4-Amino-5-oxopentanoate + tRNA(Glu) + NADP+ (R04109, EC 1.2.1.70). Catalysed by glutamyl-tRNA reductase: BFV63_12575.
3) (S)-4-Amino-5-oxopentanoate => 5-Aminolevulinate. 5-Aminolevulinate <=> (S)-4-Amino-5-oxopentanoate (R02272, EC 5.4.3.8). Catalysed by glutamate-1-semialdehyde 2,1-aminomutase: BFV63_03965.
4) 5-Aminolevulinate => Porphobilinogen. 2 5-Aminolevulinate <=> Porphobilinogen + 2 H2O (R00036, EC 4.2.1.24). Catalysed by porphobilinogen synthase: BFV63_04605.
5) Porphobilinogen => Hydroxymethylbilane. 4 Porphobilinogen + H2O <=> Hydroxymethylbilane + 4 Ammonia (R00084, EC 2.5.1.61). Catalysed by hydroxymethylbilane synthase: BFV63_00905.
6) Hydroxymethylbilane => Uroporphyrinogen III. Hydroxymethylbilane <=> Uroporphyrinogen III + H2O (R03165, EC 4.2.1.75). Catalysed by uroporphyrinogen-III synthase: BFV63_00900.
7) Uroporphyrinogen III => Coproporphyrinogen III. Uroporphyrinogen III <=> Coproporphyrinogen III + 4 CO2 (R03197, EC 4.1.1.37). Catalysed by uroporphyrinogen decarboxylase: BFV63_01315.
8) Coproporphyrinogen III => Protoporphyrinogen IX. Coproporphyrinogen III + Oxygen <=> Protoporphyrinogen IX + 2 CO2 + 2 H2O (R03220, EC 1.3.3.3). Catalysed by coproporphyrinogen III oxidase: BFV63_15690. Alternatively: Coproporphyrinogen III + 2 S-Adenosyl-L-methionine <=> Protoporphyrinogen IX + 2 CO2 + 2 L-Methionine + 2 5'-Deoxyadenosine (R06895, EC 1.3.98.3). Catalysed by oxygen-independent coproporphyrinogen III oxidase: BFV63_21945.
9) Protoporphyrinogen IX => Protoporphyrin. Protoporphyrinogen IX + 3 Quinone <=> Protoporphyrin + 3 Hydroquinone (R09489, EC 1.3.5.3). Catalysed by menaquinone-dependent protoporphyrinogen oxidase: hemG (BFV63_21120).
10) Protoporphyrin => Heme. Protoporphyrin + Fe2+ <=> Heme + 2 H+ (R00310, EC 4.98.1.1). Catalysed by protoporphyrin/coproporphyrin ferrochelatase: BFV63_05190.

[Pimeloyl-ACP biosynthesis, BioC-BioH pathway, malonyl-ACP => pimeloyl-ACP (module M00572, complete in this genome)]
1) Malonyl-[acyl-carrier protein] => Malonyl-[acp] methyl ester. S-Adenosyl-L-methionine + Malonyl-[acyl-carrier protein] <=> S-Adenosyl-L-homocysteine + Malonyl-[acp] methyl ester (R09543, EC 2.1.1.197). Catalysed by malonyl-CoA O-methyltransferase: BFV63_06655.
2) Malonyl-[acp] methyl ester => 3-Ketoglutaryl-[acp] methyl ester. Malonyl-[acp] methyl ester + Malonyl-[acyl-carrier protein] <=> 3-Ketoglutaryl-[acp] methyl ester + CO2 + Acyl-carrier protein (R10115, EC 2.3.1.179, 2.3.1.41). Catalysed by 3-oxoacyl-[acyl-carrier-protein] synthase I: BFV63_15375, BFV63_20870; 3-oxoacyl-[acyl-carrier-protein] synthase II: BFV63_08210, BFV63_20885.
3) 3-Ketoglutaryl-[acp] methyl ester => 3-Hydroxyglutaryl-[acp] methyl ester. 3-Ketoglutaryl-[acp] methyl ester + NADPH + H+ <=> 3-Hydroxyglutaryl-[acp] methyl ester + NADP+ (R10116, EC 1.1.1.100). Catalysed by 3-oxoacyl-[acyl-carrier protein] reductase: BFV63_04320, BFV63_05845, fabG (BFV63_08200), BFV63_20880.
4) 3-Hydroxyglutaryl-[acp] methyl ester => Enoylglutaryl-[acp] methyl ester. 3-Hydroxyglutaryl-[acp] methyl ester <=> Enoylglutaryl-[acp] methyl ester + H2O (R10117, EC 4.2.1.59). Catalysed by 3-hydroxyacyl-[acyl-carrier-protein] dehydratase: BFV63_04085.
5) Enoylglutaryl-[acp] methyl ester => Glutaryl-[acp] methyl ester. Enoylglutaryl-[acp] methyl ester + NADPH + H+ <=> Glutaryl-[acp] methyl ester + NADP+ (R10118, EC 1.3.1.10). Catalysed by enoyl-[acyl-carrier protein] reductase I: BFV63_12130.
6) Glutaryl-[acp] methyl ester => 3-Ketopimeloyl-[acp] methyl ester. Glutaryl-[acp] methyl ester + Malonyl-[acyl-carrier protein] <=> 3-Ketopimeloyl-[acp] methyl ester + CO2 + Acyl-carrier protein (R10119, EC 2.3.1.179, 2.3.1.41). Catalysed by 3-oxoacyl-[acyl-carrier-protein] synthase I: BFV63_15375, BFV63_20870; 3-oxoacyl-[acyl-carrier-protein] synthase II: BFV63_08210, BFV63_20885.
7) 3-Ketopimeloyl-[acp] methyl ester => 3-Hydroxypimeloyl-[acp] methyl ester. 3-Ketopimeloyl-[acp] methyl ester + NADPH + H+ <=> 3-Hydroxypimeloyl-[acp] methyl ester + NADP+ (R10120, EC 1.1.1.100). Catalysed by 3-oxoacyl-[acyl-carrier protein] reductase: BFV63_04320, BFV63_05845, fabG, BFV63_20880.
8) 3-Hydroxypimeloyl-[acp] methyl ester => Enoylpimeloyl-[acp] methyl ester. 3-Hydroxypimeloyl-[acp] methyl ester <=> Enoylpimeloyl-[acp] methyl ester + H2O (R10121, EC 4.2.1.59). Catalysed by 3-hydroxyacyl-[acyl-carrier-protein] dehydratase: BFV63_04085.
9) Enoylpimeloyl-[acp] methyl ester => Pimeloyl-[acyl-carrier protein] methyl ester. Enoylpimeloyl-[acp] methyl ester + NADPH + H+ <=> Pimeloyl-[acyl-carrier protein] methyl ester + NADP+ (R10122, EC 1.3.1.10). Catalysed by enoyl-[acyl-carrier protein] reductase I: BFV63_12130.
10) Pimeloyl-[acyl-carrier protein] methyl ester => Pimeloyl-[acyl-carrier protein]. Pimeloyl-[acyl-carrier protein] methyl ester + H2O <=> Pimeloyl-[acyl-carrier protein] + Methanol (R09725, EC 3.1.1.85). Catalysed by pimeloyl-[acyl-carrier protein] methyl ester esterase: BFV63_20515.

[Riboflavin biosynthesis, plants and bacteria, GTP => riboflavin/FMN/FAD (module M00125, complete in this genome)]
1) GTP => 2,5-Diamino-6-(5-phospho-D-ribosylamino)pyrimidin-4(3H)-one. GTP + 4 H2O <=> Formate + 2,5-Diamino-6-(5-phospho-D-ribosylamino)pyrimidin-4(3H)-one + 2 Orthophosphate (R00425, EC 3.5.4.25). Catalysed by GTP cyclohydrolase II: BFV63_12195.
2) 2,5-Diamino-6-(5-phospho-D-ribosylamino)pyrimidin-4(3H)-one => 5-Amino-6-(5'-phosphoribosylamino)uracil. 2,5-Diamino-6-(5-phospho-D-ribosylamino)pyrimidin-4(3H)-one + H2O <=> 5-Amino-6-(5'-phosphoribosylamino)uracil + Ammonia (R03459, EC 3.5.4.26). Catalysed by diaminohydroxyphosphoribosylaminopyrimidine deaminase / 5-amino-6-(5-phosphoribosylamino)uracil reductase: BFV63_04825.
3) 5-Amino-6-(5'-phosphoribosylamino)uracil => 5-Amino-6-(5'-phospho-D-ribitylamino)uracil. 5-Amino-6-(5'-phospho-D-ribitylamino)uracil + NADP+ <=> 5-Amino-6-(5'-phosphoribosylamino)uracil + NADPH + H+ (R03458, EC 1.1.1.193). Catalysed by diaminohydroxyphosphoribosylaminopyrimidine deaminase / 5-amino-6-(5-phosphoribosylamino)uracil reductase: BFV63_04825.
4) 5-Amino-6-(5'-phospho-D-ribitylamino)uracil => 5-Amino-6-(1-D-ribitylamino)uracil. 5-Amino-6-(5'-phospho-D-ribitylamino)uracil + H2O <=> 5-Amino-6-(1-D-ribitylamino)uracil + Orthophosphate (R07280, EC 3.1.3.104). Catalysed by FMN hydrolase / 5-amino-6-(5-phospho-D-ribitylamino)uracil phosphatase: BFV63_07045; FMN hydrolase / 5-amino-6-(5-phospho-D-ribitylamino)uracil phosphatase: BFV63_00940.
5) New starting compound: D-Ribulose 5-phosphate => L-3,4-Dihydroxybutan-2-one 4-phosphate. D-Ribulose 5-phosphate <=> L-3,4-Dihydroxybutan-2-one 4-phosphate + Formate (R07281, EC 4.1.99.12). Catalysed by 3,4-dihydroxy 2-butanone 4-phosphate synthase: BFV63_18830.
6) 5-Amino-6-(1-D-ribitylamino)uracil + L-3,4-Dihydroxybutan-2-one 4-phosphate => 6,7-Dimethyl-8-(D-ribityl)lumazine. 5-Amino-6-(1-D-ribitylamino)uracil + L-3,4-Dihydroxybutan-2-one 4-phosphate <=> 6,7-Dimethyl-8-(D-ribityl)lumazine + 2 H2O + Orthophosphate (R04457, EC 2.5.1.78). Catalysed by 6,7-dimethyl-8-ribityllumazine synthase: BFV63_04830.
7) 6,7-Dimethyl-8-(D-ribityl)lumazine => Riboflavin. 2 6,7-Dimethyl-8-(D-ribityl)lumazine <=> Riboflavin + 5-Amino-6-(1-D-ribitylamino)uracil (R00066, EC 2.5.1.9). Catalysed by riboflavin synthase: BFV63_09575.
8) Riboflavin => FMN. ATP + Riboflavin <=> ADP + FMN (R00549, EC 2.7.1.26). Catalysed by riboflavin kinase / FMN adenylyltransferase: BFV63_03385.
9) FMN => FAD. ATP + FMN <=> Diphosphate + FAD (R00161, EC 2.7.7.2). Catalysed by riboflavin kinase / FMN adenylyltransferase: BFV63_03385.

[Menaquinone biosynthesis, chorismate (+ polyprenyl-PP) => menaquinol (module M00116, complete in this genome)]
1) Chorismate <=> Isochorismate (R01717, EC 5.4.4.2). Catalysed by menaquinone-specific isochorismate synthase: BFV63_15090.
2) Isochorismate => 2-Succinyl-5-enolpyruvyl-6-hydroxy-3-cyclohexene-1-carboxylate. Isochorismate + 2-Oxoglutarate <=> 2-Succinyl-5-enolpyruvyl-6-hydroxy-3-cyclohexene-1-carboxylate + CO2 (R08165, EC 2.2.1.9). Catalysed by 2-succinyl-5-enolpyruvyl-6-hydroxy-3-cyclohexene-1-carboxylate synthase: BFV63_15085.
3) 2-Succinyl-5-enolpyruvyl-6-hydroxy-3-cyclohexene-1-carboxylate => (1R,6R)-6-Hydroxy-2-succinylcyclohexa-2,4-diene-1-carboxylate. 2-Succinyl-5-enolpyruvyl-6-hydroxy-3-cyclohexene-1-carboxylate <=> (1R,6R)-6-Hydroxy-2-succinylcyclohexa-2,4-diene-1-carboxylate + Pyruvate (R08166, EC 4.2.99.20). Catalysed by 2-succinyl-6-hydroxy-2,4-cyclohexadiene-1-carboxylate synthase: BFV63_15080.
4) (1R,6R)-6-Hydroxy-2-succinylcyclohexa-2,4-diene-1-carboxylate => 2-Succinylbenzoate. 2-Succinylbenzoate + H2O <=> (1R,6R)-6-Hydroxy-2-succinylcyclohexa-2,4-diene-1-carboxylate (R04031, EC 4.2.1.113). Catalysed by o-succinylbenzoate synthase: BFV63_15070.
5) 2-Succinylbenzoate => 2-Succinylbenzoyl-CoA. ATP + 2-Succinylbenzoate + CoA <=> AMP + Diphosphate + 2-Succinylbenzoyl-CoA (R04030, EC 6.2.1.26). Catalysed by o-succinylbenzoate---CoA ligase: BFV63_15065.
6) 2-Succinylbenzoyl-CoA => 1,4-Dihydroxy-2-naphthoyl-CoA. 2-Succinylbenzoyl-CoA <=> 1,4-Dihydroxy-2-naphthoyl-CoA + H2O (R07263, EC 4.1.3.36). Catalysed by naphthoate synthase: BFV63_15075.
7) 1,4-Dihydroxy-2-naphthoyl-CoA => 1,4-Dihydroxy-2-naphthoate. 1,4-Dihydroxy-2-naphthoyl-CoA + H2O <=> 1,4-Dihydroxy-2-naphthoate + CoA (R07262, EC 3.1.2.28). Catalysed by 1,4-dihydroxy-2-naphthoyl-CoA hydrolase: BFV63_09310.
8) 1,4-Dihydroxy-2-naphthoate + all-trans-Polyprenyl diphosphate => Demethylmenaquinol. all-trans-Polyprenyl diphosphate + 1,4-Dihydroxy-2-naphthoate <=> Demethylmenaquinol + Diphosphate + CO2 (R10757, EC 2.5.1.74). Catalysed by 1,4-dihydroxy-2-naphthoate polyprenyltransferase: BFV63_21620.
9) Demethylmenaquinol => Menaquinol. Demethylmenaquinol + S-Adenosyl-L-methionine <=> Menaquinol + S-Adenosyl-L-homocysteine (R09736, EC 2.1.1.163). Catalysed by demethylmenaquinone methyltransferase / 2-methoxy-6-polyprenyl-1,4-benzoquinol methylase: BFV63_01025.

[Ubiquinone biosynthesis, prokaryotes, chorismate (+ polyprenyl-PP) => ubiquinol (module M00117, complete in this genome)]
1) Chorismate <=> 4-Hydroxybenzoate. 4-Hydroxybenzoate + Pyruvate <=> Chorismate (R01302, EC 4.1.3.40). Catalysed by chorismate lyase: BFV63_01495.
2) 4-Hydroxybenzoate + all-trans-Polyprenyl diphosphate => 4-Hydroxy-3-polyprenylbenzoate. all-trans-Polyprenyl diphosphate + 4-Hydroxybenzoate <=> 4-Hydroxy-3-polyprenylbenzoate + Diphosphate (R05000, EC 2.5.1.39). Catalysed by 4-hydroxybenzoate polyprenyltransferase: BFV63_01500.
3) 4-Hydroxy-3-polyprenylbenzoate => 2-Polyprenylphenol. 2-Polyprenylphenol + CO2 <=> 4-Hydroxy-3-polyprenylbenzoate (R04985, EC 4.1.1.98). Catalysed by 4-hydroxy-3-polyprenylbenzoate decarboxylase: BFV63_01065; flavin prenyltransferase: BFV63_15315, BFV63_17415.
4) 2-Polyprenylphenol => 2-Polyprenyl-6-hydroxyphenol. 2-Polyprenylphenol + NADPH + H+ + Oxygen <=> 2-Polyprenyl-6-hydroxyphenol + NADP+ + H2O (R08768, EC 1.14.13.240). Catalysed by 2-polyprenylphenol 6-hydroxylase: BFV63_18175.
5) 2-Polyprenyl-6-hydroxyphenol => 2-Polyprenyl-6-methoxyphenol. 2-Polyprenyl-6-hydroxyphenol + S-Adenosyl-L-methionine <=> 2-Polyprenyl-6-methoxyphenol + S-Adenosyl-L-homocysteine (R08769, EC 2.1.1.222). Catalysed by 2-polyprenyl-6-hydroxyphenyl methylase / 3-demethylubiquinone-9 3-methyltransferase: BFV63_14985.
6) 2-Polyprenyl-6-methoxyphenol => 2-Methoxy-6-all-trans-polyprenyl-1,4-benzoquinol. 2-Polyprenyl-6-methoxyphenol + Oxygen <=> 2-Methoxy-6-all-trans-polyprenyl-1,4-benzoquinol + H2O (R12658, EC 1.14.13.-). Catalysed by 2-octaprenyl-6-methoxyphenol hydroxylase: BFV63_18180.
7) 2-Methoxy-6-all-trans-polyprenyl-1,4-benzoquinol => 5-Methoxy-2-methyl-3-(all-trans-polyprenyl)benzene-1,4-diol. S-Adenosyl-L-methionine + 2-Methoxy-6-all-trans-polyprenyl-1,4-benzoquinol <=> S-Adenosyl-L-homocysteine + 5-Methoxy-2-methyl-3-(all-trans-polyprenyl)benzene-1,4-diol (R09737, EC 2.1.1.201). Catalysed by demethylmenaquinone methyltransferase / 2-methoxy-6-polyprenyl-1,4-benzoquinol methylase: BFV63_01025.
8) 5-Methoxy-2-methyl-3-(all-trans-polyprenyl)benzene-1,4-diol => 3-Demethylubiquinol. 5-Methoxy-2-methyl-3-(all-trans-polyprenyl)benzene-1,4-diol + Reduced acceptor + Oxygen <=> 3-Demethylubiquinol + Acceptor + H2O (R12067, EC 1.14.99.60). Catalysed by 3-demethoxyubiquinol 3-hydroxylase: ubiF (BFV63_06185).
9) 3-Demethylubiquinol => Ubiquinol. S-Adenosyl-L-methionine + 3-Demethylubiquinol <=> S-Adenosyl-L-homocysteine + Ubiquinol (R12657, EC 2.1.1.64). Catalysed by 2-polyprenyl-6-hydroxyphenyl methylase / 3-demethylubiquinone-9 3-methyltransferase: BFV63_14985.

[Thiamine biosynthesis, prokaryotes, AIR (+ DXP/tyrosine) => TMP/TPP (module M00127, complete in this genome)]
1) Sulfur-carrier protein => Adenylyl-[sulfur-carrier protein]. Sulfur-carrier protein + ATP <=> Adenylyl-[sulfur-carrier protein] + Diphosphate (R07459, EC 2.7.7.73). Catalysed by sulfur carrier protein ThiS adenylyltransferase: BFV63_01290.
2) Adenylyl-[sulfur-carrier protein] => Thiocarboxy-[sulfur-carrier protein]. [Enzyme]-S-sulfanylcysteine + Adenylyl-[sulfur-carrier protein] + Reduced acceptor <=> AMP + Thiocarboxy-[sulfur-carrier protein] + [Enzyme]-cysteine + Acceptor (R07461, EC 2.8.1.4). Catalysed by tRNA uracil 4-sulfurtransferase: BFV63_04865.
3) New starting compound: L-Tyrosine => Iminoglycine. L-Tyrosine + S-Adenosyl-L-methionine + Reduced acceptor <=> Iminoglycine + 4-Cresol + 5'-Deoxyadenosine + L-Methionine + Acceptor (R10246, EC 4.1.99.19). Catalysed by 2-iminoacetate synthase: BFV63_01275.
4) 1-Deoxy-D-xylulose 5-phosphate + Iminoglycine + Thiocarboxy-[sulfur-carrier protein] => 2-[(2R,5Z)-2-Carboxy-4-methylthiazol-5(2H)-ylidene]ethyl phosphate. 1-Deoxy-D-xylulose 5-phosphate + Iminoglycine + Thiocarboxy-[sulfur-carrier protein] <=> 2-[(2R,5Z)-2-Carboxy-4-methylthiazol-5(2H)-ylidene]ethyl phosphate + Sulfur-carrier protein + 2 H2O (R10247, EC 2.8.1.10). Catalysed by thiazole synthase: BFV63_01280.
5) 2-[(2R,5Z)-2-Carboxy-4-methylthiazol-5(2H)-ylidene]ethyl phosphate => 2-(2-Carboxy-4-methylthiazol-5-yl)ethyl phosphate. Reaction R09977. No gene is listed for this step.
6) New starting compound: Aminoimidazole ribotide => 4-Amino-2-methyl-5-(phosphooxymethyl)pyrimidine. Aminoimidazole ribotide + S-Adenosyl-L-methionine <=> 4-Amino-2-methyl-5-(phosphooxymethyl)pyrimidine + 5'-Deoxyadenosine + L-Methionine + Formate + CO (R03472, EC 4.1.99.17). Catalysed by phosphomethylpyrimidine synthase: BFV63_01300.
7) 4-Amino-2-methyl-5-(phosphooxymethyl)pyrimidine => 4-Amino-5-hydroxymethyl-2-methylpyrimidine diphosphate. ATP + 4-Amino-2-methyl-5-(phosphooxymethyl)pyrimidine <=> ADP + 4-Amino-5-hydroxymethyl-2-methylpyrimidine diphosphate (R04509, EC 2.7.4.7). Catalysed by hydroxymethylpyrimidine/phosphomethylpyrimidine kinase: BFV63_14480.
8) 4-Amino-5-hydroxymethyl-2-methylpyrimidine diphosphate + 2-(2-Carboxy-4-methylthiazol-5-yl)ethyl phosphate => Thiamin monophosphate. 4-Amino-5-hydroxymethyl-2-methylpyrimidine diphosphate + 2-(2-Carboxy-4-methylthiazol-5-yl)ethyl phosphate <=> Thiamin monophosphate + Diphosphate + CO2 (R10712, EC 2.5.1.3). Catalysed by thiamine-phosphate pyrophosphorylase: BFV63_01295.
9) Thiamin monophosphate => Thiamin diphosphate. ATP + Thiamin monophosphate <=> ADP + Thiamin diphosphate (R00617, EC 2.7.4.16). Catalysed by thiamine-monophosphate kinase: BFV63_04840.

[Siroheme biosynthesis, glutamyl-tRNA => siroheme (module M00846, complete in this genome)]
1) L-Glutamyl-tRNA(Glu) => (S)-4-Amino-5-oxopentanoate. Reaction R04109 (BFV63_12575), as in step 2 of module M00121.
2) (S)-4-Amino-5-oxopentanoate => 5-Aminolevulinate. Reaction R02272 (BFV63_03965), as in step 3 of module M00121.
3) 5-Aminolevulinate => Porphobilinogen. Reaction R00036 (BFV63_04605), as in step 4 of module M00121.
4) Porphobilinogen => Hydroxymethylbilane. Reaction R00084 (BFV63_00905), as in step 5 of module M00121.
5) Hydroxymethylbilane => Uroporphyrinogen III. Reaction R03165 (BFV63_00900), as in step 6 of module M00121.
6) Uroporphyrinogen III => Precorrin 2. 2 S-Adenosyl-L-methionine + Uroporphyrinogen III <=> 2 S-Adenosyl-L-homocysteine + Precorrin 2 (R03194, EC 2.1.1.107). Catalysed by uroporphyrin-III C-methyltransferase / precorrin-2 dehydrogenase / sirohydrochlorin ferrochelatase: BFV63_17500, BFV63_20360; uroporphyrin-III C-methyltransferase: BFV63_00895.
7) Precorrin 2 => Sirohydrochlorin. Precorrin 2 + NAD+ <=> Sirohydrochlorin + NADH + H+ (R03947, EC 1.3.1.76). Catalysed by uroporphyrin-III C-methyltransferase / precorrin-2 dehydrogenase / sirohydrochlorin ferrochelatase: BFV63_17500, BFV63_20360.
8) Sirohydrochlorin => Siroheme. Siroheme + 2 H+ <=> Fe2+ + Sirohydrochlorin (R02864, EC 4.99.1.4). Catalysed by uroporphyrin-III C-methyltransferase / precorrin-2 dehydrogenase / sirohydrochlorin ferrochelatase: BFV63_17500, BFV63_20360.

[Ubiquinone biosynthesis, O2-independent, prokaryotes, chorismate (+ polyprenyl-PP) => ubiquinol (module M00989, complete in this genome)]
1) Chorismate <=> 4-Hydroxybenzoate. Reaction R01302 (BFV63_01495), as in step 1 of module M00117.
2) 4-Hydroxybenzoate + all-trans-Polyprenyl diphosphate => 4-Hydroxy-3-polyprenylbenzoate. Reaction R05000 (BFV63_01500), as in step 2 of module M00117.
3) 4-Hydroxy-3-polyprenylbenzoate => 2-Polyprenylphenol. Reaction R04985 (BFV63_01065, BFV63_15315, BFV63_17415), as in step 3 of module M00117.
4) 2-Polyprenylphenol => 2-Polyprenyl-6-hydroxyphenol. 2-Polyprenylphenol + Prephenate + Acceptor <=> 2-Polyprenyl-6-hydroxyphenol + Phenylpyruvate + CO2 + Reduced acceptor (R13439, EC 1.97.1.15). Catalysed by 2-(all-trans-polyprenyl)phenol 6-hydroxylase (prephenate) UbiU: BFV63_19330; 2-(all-trans-polyprenyl)phenol 6-hydroxylase (prephenate) UbiV: BFV63_19335.
5) 2-Polyprenyl-6-hydroxyphenol => 2-Polyprenyl-6-methoxyphenol. Reaction R08769 (BFV63_14985), as in step 5 of module M00117.
6) 2-Polyprenyl-6-methoxyphenol => 2-Methoxy-6-all-trans-polyprenyl-1,4-benzoquinol. 2-Polyprenyl-6-methoxyphenol + Prephenate + Acceptor <=> 2-Methoxy-6-all-trans-polyprenyl-1,4-benzoquinol + Phenylpyruvate + CO2 + Reduced acceptor (R13440, EC 1.97.1.15). Catalysed by 2-(all-trans-polyprenyl)phenol 6-hydroxylase (prephenate) UbiU: BFV63_19330; 2-(all-trans-polyprenyl)phenol 6-hydroxylase (prephenate) UbiV: BFV63_19335.
7) 2-Methoxy-6-all-trans-polyprenyl-1,4-benzoquinol => 5-Methoxy-2-methyl-3-(all-trans-polyprenyl)benzene-1,4-diol. Reaction R09737 (BFV63_01025), as in step 7 of module M00117.
8) 5-Methoxy-2-methyl-3-(all-trans-polyprenyl)benzene-1,4-diol => 3-Demethylubiquinol. 5-Methoxy-2-methyl-3-(all-trans-polyprenyl)benzene-1,4-diol + Prephenate + Acceptor <=> 3-Demethylubiquinol + Phenylpyruvate + CO2 + Reduced acceptor (R13441, EC 1.97.1.15). Catalysed by 2-(all-trans-polyprenyl)phenol 6-hydroxylase (prephenate) UbiU: BFV63_19330; 2-(all-trans-polyprenyl)phenol 6-hydroxylase (prephenate) UbiV: BFV63_19335.
9) 3-Demethylubiquinol => Ubiquinol. Reaction R12657 (BFV63_14985), as in step 9 of module M00117.

[Tetrahydrofolate biosynthesis, GTP => THF (module M00126, complete in this genome)]
1) GTP => Formamidopyrimidine nucleoside triphosphate. GTP + H2O <=> Formamidopyrimidine nucleoside triphosphate (R00428, EC 3.5.4.16). Catalysed by GTP cyclohydrolase IA: BFV63_14750.
2) Formamidopyrimidine nucleoside triphosphate => 2,5-Diaminopyrimidine nucleoside triphosphate. Formamidopyrimidine nucleoside triphosphate + H2O <=> 2,5-Diaminopyrimidine nucleoside triphosphate + Formate (R05046, EC 3.5.4.16). Catalysed by GTP cyclohydrolase IA: BFV63_14750.
3) 2,5-Diaminopyrimidine nucleoside triphosphate <=> 2,5-Diamino-6-(5'-triphosphoryl-3',4'-trihydroxy-2'-oxopentyl)-amino-4-oxopyrimidine (R05048, EC 3.5.4.16). Catalysed by GTP cyclohydrolase IA: BFV63_14750.
4) 2,5-Diamino-6-(5'-triphosphoryl-3',4'-trihydroxy-2'-oxopentyl)-amino-4-oxopyrimidine => 7,8-Dihydroneopterin 3'-triphosphate. 7,8-Dihydroneopterin 3'-triphosphate + H2O <=> 2,5-Diamino-6-(5'-triphosphoryl-3',4'-trihydroxy-2'-oxopentyl)-amino-4-oxopyrimidine (R04639, EC 3.5.4.16). Catalysed by GTP cyclohydrolase IA: BFV63_14750.
5) 7,8-Dihydroneopterin 3'-triphosphate => Dihydroneopterin phosphate. 7,8-Dihydroneopterin 3'-triphosphate + H2O <=> Dihydroneopterin phosphate + Diphosphate (R04638, EC 3.6.1.67). Catalysed by dihydroneopterin triphosphate diphosphatase: BFV63_13355.
6) Dihydroneopterin phosphate => 7,8-Dihydroneopterin. Reaction R04621. No gene is listed for this step.
7) 7,8-Dihydroneopterin => 6-(Hydroxymethyl)-7,8-dihydropterin. 7,8-Dihydroneopterin <=> Glycolaldehyde + 6-(Hydroxymethyl)-7,8-dihydropterin (R03504, EC 4.1.2.25). Catalysed by 7,8-dihydroneopterin aldolase/epimerase/oxygenase: BFV63_18870.
8) 6-(Hydroxymethyl)-7,8-dihydropterin => 6-Hydroxymethyl-7,8-dihydropterin diphosphate. ATP + 6-(Hydroxymethyl)-7,8-dihydropterin <=> AMP + 6-Hydroxymethyl-7,8-dihydropterin diphosphate (R03503, EC 2.7.6.3). Catalysed by 2-amino-4-hydroxy-6-hydroxymethyldihydropteridine diphosphokinase: BFV63_03905.
9) From the product of step 7: 6-(Hydroxymethyl)-7,8-dihydropterin => Dihydropteroate. 6-(Hydroxymethyl)-7,8-dihydropterin + 4-Aminobenzoate <=> Dihydropteroate + H2O (R03066, EC 2.5.1.15). Catalysed by dihydropteroate synthase: BFV63_19420.
10) From the product of step 8: 6-Hydroxymethyl-7,8-dihydropterin diphosphate => Dihydropteroate. 6-Hydroxymethyl-7,8-dihydropterin diphosphate + 4-Aminobenzoate <=> Diphosphate + Dihydropteroate (R03067, EC 2.5.1.15). Catalysed by dihydropteroate synthase: BFV63_19420.
11) Dihydropteroate => Dihydrofolate. ATP + Dihydropteroate + L-Glutamate <=> ADP + Orthophosphate + Dihydrofolate (R02237, EC 6.3.2.12, 6.3.2.17). Catalysed by dihydrofolate synthase / folylpolyglutamate synthase: BFV63_15335.
